A KEGG organism pathway
Organism: Cutibacterium acnes 266 (Prokaryotes > Bacteria > Actinomycetota > Cutibacterium)
The steps and any description are KEGG's general ones. This genome's genes are matched to them by orthology.

Reaction sequence 1:
1. alpha-D-Glucose => alpha-D-Glucose 6-phosphate. ATP + alpha-D-Glucose <=> ADP + alpha-D-Glucose 6-phosphate (R01786, EC 2.7.1.2). Catalysed by glucokinase: glkA (PAZ_c07720). Alternatively: Polyphosphate + alpha-D-Glucose <=> Polyphosphate + alpha-D-Glucose 6-phosphate (R02189, EC 2.7.1.63). Catalysed by polyphosphate glucokinase: ppgK (PAZ_c22010).
2. alpha-D-Glucose 6-phosphate <=> D-Fructose 6-phosphate (R13199, EC 5.3.1.9). Catalysed by glucose-6-phosphate isomerase: pgi (PAZ_c22110).
3. D-Fructose 6-phosphate => D-Fructose 1,6-bisphosphate. ATP + D-Fructose 6-phosphate <=> ADP + D-Fructose 1,6-bisphosphate (R00756, EC 2.7.1.11). Catalysed by 6-phosphofructokinase 1: pfkA2 (PAZ_c23600); 6-phosphofructokinase 2: fruK (PAZ_c01550); ATP-dependent phosphofructokinase / diphosphate-dependent phosphofructokinase: pfkA1 (PAZ_c00970).
4. D-Fructose 1,6-bisphosphate <=> Glycerone phosphate + D-Glyceraldehyde 3-phosphate (R01068, EC 4.1.2.13). Catalysed by fructose-bisphosphate aldolase, class I: fda (PAZ_c21120); fructose-bisphosphate aldolase, class II: fba (PAZ_c21000).
5. Glycerone phosphate <=> D-Glyceraldehyde 3-phosphate. D-Glyceraldehyde 3-phosphate <=> Glycerone phosphate (R01015, EC 5.3.1.1). Catalysed by triosephosphate isomerase (TIM): tpiA (PAZ_c08640).
6. D-Glyceraldehyde 3-phosphate <=> 3-Phospho-D-glyceroyl phosphate. D-Glyceraldehyde 3-phosphate + Orthophosphate + NAD+ <=> 3-Phospho-D-glyceroyl phosphate + NADH + H+ (R01061, EC 1.2.1.12). Catalysed by glyceraldehyde 3-phosphate dehydrogenase (phosphorylating): gap (PAZ_c08620).
7. 3-Phospho-D-glyceroyl phosphate <=> 3-Phospho-D-glycerate. ATP + 3-Phospho-D-glycerate <=> ADP + 3-Phospho-D-glyceroyl phosphate (R01512, EC 2.7.2.3). Catalysed by phosphoglycerate kinase: pgk (PAZ_c08630).
8. 3-Phospho-D-glycerate <=> 2-Phospho-D-glycerate. 2-Phospho-D-glycerate <=> 3-Phospho-D-glycerate (R01518, EC 5.4.2.11). Catalysed by 2,3-bisphosphoglycerate-dependent phosphoglycerate mutase: gpmA (PAZ_c03810), PAZ_c08560; 2,3-bisphosphoglycerate-dependent phosphoglycerate mutase: PAZ_c04290.
9. 2-Phospho-D-glycerate <=> Phosphoenolpyruvate. 2-Phospho-D-glycerate <=> Phosphoenolpyruvate + H2O (R00658, EC 4.2.1.11). Catalysed by enolase 1/2/3: eno (PAZ_c05750).
10. Phosphoenolpyruvate => Pyruvate. ATP + Pyruvate <=> ADP + Phosphoenolpyruvate (R00200, EC 2.7.1.40). Catalysed by pyruvate kinase: pyk (PAZ_c08180).

Reaction sequence 2:
1. Pyruvate + Thiamin diphosphate => 2-(alpha-Hydroxyethyl)thiamine diphosphate. Pyruvate + Thiamin diphosphate <=> 2-(alpha-Hydroxyethyl)thiamine diphosphate + CO2 (R00014, EC 1.2.4.1). Catalysed by pyruvate dehydrogenase E1 component: aceE (PAZ_c10320).
2. 2-(alpha-Hydroxyethyl)thiamine diphosphate + Enzyme N6-(lipoyl)lysine <=> [Dihydrolipoyllysine-residue acetyltransferase] S-acetyldihydrolipoyllysine + Thiamin diphosphate (R03270, EC 1.2.4.1). Catalysed by pyruvate dehydrogenase E1 component: aceE.
3. [Dihydrolipoyllysine-residue acetyltransferase] S-acetyldihydrolipoyllysine <=> Acetyl-CoA + Enzyme N6-(dihydrolipoyl)lysine. Acetyl-CoA + Enzyme N6-(dihydrolipoyl)lysine <=> CoA + [Dihydrolipoyllysine-residue acetyltransferase] S-acetyldihydrolipoyllysine (R02569, EC 2.3.1.12). Catalysed by pyruvate dehydrogenase E2 component (dihydrolipoyllysine-residue acetyltransferase): dltA (PAZ_c07410).
- Alternative to steps 1-3: Pyruvate => Acetyl-CoA. Pyruvate + CoA + NAD+ <=> Acetyl-CoA + CO2 + NADH + H+ (R00209, EC 1.2.1.104). Catalysed by pyruvate dehydrogenase E1 component: aceE; dihydrolipoyl dehydrogenase: lpd (PAZ_c12770); pyruvate dehydrogenase E2 component (dihydrolipoyllysine-residue acetyltransferase): dltA. Alternatively: 2 Reduced ferredoxin + Acetyl-CoA + CO2 + 2 H+ <=> 2 Oxidized ferredoxin + Pyruvate + CoA (R01196, EC 1.2.7.1, 1.2.7.11). Catalysed by 2-oxoglutarate/2-oxoacid ferredoxin oxidoreductase subunit alpha: korA (PAZ_c19820); 2-oxoglutarate/2-oxoacid ferredoxin oxidoreductase subunit beta: korB (PAZ_c19830); pyruvate-ferredoxin/flavodoxin oxidoreductase: nifJ (PAZ_c01730). Alternatively: Pyruvate + CoA + Oxidized flavodoxin <=> Acetyl-CoA + CO2 + Reduced flavodoxin (R10866, EC 1.2.8.1). Catalysed by pyruvate-ferredoxin/flavodoxin oxidoreductase: nifJ.
4. Enzyme N6-(dihydrolipoyl)lysine <=> Enzyme N6-(lipoyl)lysine. Enzyme N6-(dihydrolipoyl)lysine + NAD+ <=> Enzyme N6-(lipoyl)lysine + NADH + H+ (R07618, EC 1.8.1.4). Catalysed by dihydrolipoyl dehydrogenase: lpd.

Further reactions:
- alpha-D-Glucose <=> beta-D-Glucose (R01602, EC 5.1.3.3). Catalysed by aldose 1-epimerase: PAZ_c10570.
- beta-D-Glucose => beta-D-Glucose 6-phosphate. ATP + beta-D-Glucose <=> ADP + beta-D-Glucose 6-phosphate (R01600, EC 2.7.1.2). Catalysed by glucokinase: glkA.
- beta-D-Glucose => beta-D-Glucose 6-phosphate. Polyphosphate + beta-D-Glucose <=> Polyphosphate + beta-D-Glucose 6-phosphate (R02187, EC 2.7.1.63). Catalysed by polyphosphate glucokinase: ppgK.
- alpha-D-Glucose 6-phosphate <=> beta-D-Glucose 6-phosphate (R02739, EC 5.1.3.15, 5.3.1.9). Catalysed by glucose-6-phosphate 1-epimerase: PAZ_c21390; glucose-6-phosphate isomerase: pgi.
- alpha-D-Glucose 6-phosphate <=> beta-D-Fructose 6-phosphate (R02740, EC 5.3.1.9). Catalysed by glucose-6-phosphate isomerase: pgi.
- D-Fructose 6-phosphate <=> D-Fructose 1,6-bisphosphate. Diphosphate + D-Fructose 6-phosphate <=> Orthophosphate + D-Fructose 1,6-bisphosphate (R00764, EC 2.7.1.90). Catalysed by diphosphate-dependent phosphofructokinase: pfp (PAZ_c11390); ATP-dependent phosphofructokinase / diphosphate-dependent phosphofructokinase: pfkA1.
- Pyruvate <=> Phosphoenolpyruvate. ATP + Pyruvate + Orthophosphate <=> AMP + Phosphoenolpyruvate + Diphosphate (R00206, EC 2.7.9.1). Catalysed by pyruvate, orthophosphate dikinase: ppdK (PAZ_c21350).
- Acetate => Acetyl-CoA. ATP + Acetate + CoA <=> AMP + Diphosphate + Acetyl-CoA (R00235, EC 6.2.1.1). Catalysed by acetyl-CoA synthetase: PAZ_c09470.
- (S)-Lactate <=> Pyruvate. (S)-Lactate + NAD+ <=> Pyruvate + NADH + H+ (R00703, EC 1.1.1.27). Catalysed by L-lactate dehydrogenase: ldh1 (PAZ_c00130), ldh3 (PAZ_c20370), ldh2 (PAZ_c09240).
- Ethanol <=> Acetaldehyde. Ethanol + NADP+ <=> Acetaldehyde + NADPH + H+ (R00746, EC 1.1.1.2). Catalysed by alcohol dehydrogenase (NADP+): adhC (PAZ_c11210).
- D-Glucose 1-phosphate <=> alpha-D-Glucose 6-phosphate (R00959, EC 5.4.2.2). Catalysed by phosphoglucomutase: pgm (PAZ_c11540).
- D-Glucose => alpha-D-Glucose 6-phosphate. Protein N(pi)-phospho-L-histidine + D-Glucose <=> Protein histidine + alpha-D-Glucose 6-phosphate (R02738, EC 2.7.1.199). Catalysed by sugar PTS system EIIA component: ptsG1 (PAZ_c03140), ptsG3 (PAZ_c07230); glucose PTS system EIICB or EIICBA component: ptsG2 (PAZ_c03150).
- Salicin => Salicin 6-phosphate. Protein N(pi)-phospho-L-histidine + Salicin <=> Protein histidine + Salicin 6-phosphate (R04394, EC 2.7.1.-). Catalysed by sugar PTS system EIIA component: ptsG1, ptsG3.
- Salicin 6-phosphate => beta-D-Glucose 6-phosphate. Salicin 6-phosphate + H2O <=> Salicyl alcohol + beta-D-Glucose 6-phosphate (R05134, EC 3.2.1.86). Catalysed by 6-phospho-beta-glucosidase: PAZ_c00630; 6-phospho-beta-glucosidase: bglH (PAZ_c11940).
- Arbutin => Arbutin 6-phosphate. Protein N(pi)-phospho-L-histidine + Arbutin <=> Protein histidine + Arbutin 6-phosphate (R05132, EC 2.7.1.-). Catalysed by sugar PTS system EIIA component: ptsG1, ptsG3.
- Arbutin 6-phosphate => beta-D-Glucose 6-phosphate. Arbutin 6-phosphate + H2O <=> Hydroquinone + beta-D-Glucose 6-phosphate (R05133, EC 3.2.1.86). Catalysed by 6-phospho-beta-glucosidase: PAZ_c00630; 6-phospho-beta-glucosidase: bglH.

This pathway is Glycolysis / Gluconeogenesis - Cutibacterium acnes 266.
KEGG pathway paw00010
Class: Metabolism > Carbohydrate metabolism

Modules complete in this genome:
- Glycolysis, core module involving three-carbon compounds (M00002)
- Glycolysis (Embden-Meyerhof pathway), glucose => pyruvate (M00001)
- Pyruvate oxidation, pyruvate => acetyl-CoA (M00307)
